Valine, leucine, and isoleucine metabolism in Parabacteroides sp. D13
Subsystem of AGORA 1.03 Parabacteroides sp. D13, a genome-scale metabolic model of Parabacteroides sp. D13. It holds 22 reactions and 13 genes.

1. dihydroxy-acid dehydratase (2,3-dihydroxy-3-methylbutanoate), EC 4.2.1.9
   (R)-2,3-Dihydroxy-3-methylbutanoate => 3-methyl-2-oxobutanoate + Water  (cytosol)
   Genes: 563193.3.peg.3093 or 563193.3.peg.4337

2. 3-methyl-2-oxobutanoate synthase
   3-Carboxy-3-hydroxy-4-methylpentanoate + Coenzyme A + proton <=> 3-methyl-2-oxobutanoate + Acetyl-CoA + Water  (cytosol)
   Genes: 563193.3.peg.3100

3. Valine Transaminase, EC 2.6.1.42, 2.6.1.6
   2-Oxoglutarate + L-valine <=> 3-methyl-2-oxobutanoate + L-glutamate(1-)  (cytosol)
   Genes: 563193.3.peg.1110

4. Isoleucine Transaminase, EC 2.6.1.42
   2-Oxoglutarate + L-isoleucine <=> 3-methyl-2-oxopentanoate + L-glutamate(1-)  (cytosol)
   Genes: 563193.3.peg.1110

5. Leucine Transaminase, EC 2.6.1.42, 2.6.1.6, 2.6.1.67
   2-Oxoglutarate + L-leucine <=> 4-methyl-2-oxopentanoate + L-glutamate(1-)  (cytosol)
   Genes: 563193.3.peg.1110

6. citramalate synthase
   Acetyl-CoA + Water + pyruvate => (R)-2-Methylmalate + Coenzyme A + proton  (cytosol)
   Genes: 563193.3.peg.3103

7. 3-isopropylmalate dehydrogenase (EC 1.1.1.85)
   3-Carboxy-2-hydroxy-4-methylpentanoate + Nicotinamide adenine dinucleotide <=> 3-Carboxy-4-methyl-2-oxopentanoate + proton + Nicotinamide adenine dinucleotide - reduced  (cytosol)
   Genes: 563193.3.peg.3106

8. 2-Oxo-4-methyl-3-carboxypentanoate decarboxylation, EC 1.1.1.85
   3-Carboxy-4-methyl-2-oxopentanoate + proton => 4-methyl-2-oxopentanoate + carbon dioxide  (cytosol)

9. 3-isopropylmalate dehydratase, EC 4.2.1.33
   3-Carboxy-2-hydroxy-4-methylpentanoate <=> 2-Isopropylmaleate + Water  (cytosol)
   Genes: 563193.3.peg.3101 and 563193.3.peg.3102

10. 2-isopropylmalate hydratase, EC 4.2.1.33
   2-Isopropylmaleate + Water <=> 3-Carboxy-3-hydroxy-4-methylpentanoate  (cytosol)
   Genes: 563193.3.peg.3101 and 563193.3.peg.3102

11. ketol-acid reductoisomerase (2,3-dihydroxy-3-methylbutanoate), EC 1.1.1.383, 1.1.1.86
   (R)-2,3-Dihydroxy-3-methylbutanoate + Nicotinamide adenine dinucleotide phosphate <=> (S)-2-Acetolactate + proton + Nicotinamide adenine dinucleotide phosphate - reduced  (cytosol)
   Genes: 563193.3.peg.3097

12. 2-Acetolactate pyruvate-lyase (carboxylating), EC 2.2.1.6
   (S)-2-Acetolactate + Thiamine diphosphate <=> Hydroxy ethyl Thiamin diphosphate + pyruvate  (cytosol)
   Genes: 563193.3.peg.3094 and 563193.3.peg.3095

13. (S)-2-Aceto-2-hydroxybutanoate pyruvate-lyase (carboxylating)
   2-Oxobutanoate + Hydroxy ethyl Thiamin diphosphate <=> (S)-2-Aceto-2-hydroxybutanoate + Thiamine diphosphate  (cytosol)
   Genes: 563193.3.peg.3094 and 563193.3.peg.3095

14. (S)-2-Aceto-2-hydroxybutanoate isomerase
   (S)-2-Aceto-2-hydroxybutanoate <=> (R)-3-Hydroxy-3-methyl-2-oxopentanoate  (cytosol)
   Genes: 563193.3.peg.3097

15. (R)-2,3-Dihydroxy-3-methylpentanoate:NADP+ oxidoreductase
   (R)-2,3-Dihydroxy-3-methylpentanoate + Nicotinamide adenine dinucleotide phosphate <=> (R)-3-Hydroxy-3-methyl-2-oxopentanoate + proton + Nicotinamide adenine dinucleotide phosphate - reduced  (cytosol)
   Genes: 563193.3.peg.3097

16. ketol-acid reductoisomerase (2-Acetolactate), EC 1.1.1.86
   (S)-2-Aceto-2-hydroxybutanoate + proton + Nicotinamide adenine dinucleotide phosphate - reduced <=> (R)-2,3-Dihydroxy-3-methylpentanoate + Nicotinamide adenine dinucleotide phosphate  (cytosol)
   Genes: 563193.3.peg.3097

17. Dihydroxy-acid dehydratase (2,3-dihydroxy-3-methylpentanoate), EC 4.2.1.9
   (R)-2,3-Dihydroxy-3-methylpentanoate => 3-methyl-2-oxopentanoate + Water  (cytosol)
   Genes: 563193.3.peg.3093 or 563193.3.peg.4337

18. pyruvatethiamin diphosphate acetaldehydetransferase
   proton + pyruvate + Thiamine diphosphate => carbon dioxide + Hydroxy ethyl Thiamin diphosphate  (cytosol)
   Genes: 563193.3.peg.3094 and 563193.3.peg.3095

19. Lipoamide synthase
   S-Acetyldihydrolipoamide + Thiamine diphosphate => Hydroxy ethyl Thiamin diphosphate + lipoamide  (cytosol)

20. (S)-2-Acetolactate isomerase
   (S)-2-Acetolactate <=> 2-Oxo-3-hydroxyisovalerate  (cytosol)
   Genes: 563193.3.peg.3097

21. ketol-acid reductoisomerase (2,3-dihydroxy-3-methylbutanoate)
   (R)-2,3-Dihydroxy-3-methylbutanoate + Nicotinamide adenine dinucleotide phosphate <=> 2-Oxo-3-hydroxyisovalerate + proton + Nicotinamide adenine dinucleotide phosphate - reduced  (cytosol)
   Genes: 563193.3.peg.3097

22. Methylmalonyl Coenzyme A Decarboxylase, EC 4.1.1.41, 4.1.1.9
   proton + (S)-methylmalonyl-CoA(5-) => carbon dioxide + Propanoyl-CoA  (cytosol)
   Genes: 563193.3.peg.4346 and 563193.3.peg.4349